AraGEM (desmondlun/MOST): Pantothenate and CoA biosynthesis
Organism: Arabidopsis thaliana
12 reactions and 7 genes.

- 2 Pyruvate_c → 2-Acetolactate + CO2_c in the cytosol. acetolactate synthase, chloroplast / acetohydroxy-acid synthase (ALS) (EC 2.2.1.6), encoded by CSR1.
- 2-Acetolactate + NADPH + H+_c → 2,3-Dihydroxy-3-methylbutanoate + NADP+ in the cytosol. ketol-acid reductoisomerase (EC 1.1.1.86), encoded by AT3G58610.
- 2,3-Dihydroxy-3-methylbutanoate → 3-Methyl-2-oxobutanoic acid + H2O_c in the cytosol. dehydratase family (EC 4.2.1.9), encoded by AT3G23940.
- L-Valine + 2-Oxoglutarate_c ⇌ 3-Methyl-2-oxobutanoic acid + L-Glutamate_c in the cytosol. branched-chain amino acid aminotransferase 1 / branched-chain amino acid transaminase 1 (BCAT1) (EC 2.6.1.6), no gene assigned.
- 5,10-Methylenetetrahydrofolate + 3-Methyl-2-oxobutanoic acid + H2O_c → Tetrahydrofolate + 2-Dehydropantoate in the cytosol. ketopantoate hydroxymethyltransferase family protein (EC 2.1.2.11), no gene assigned.
- 3-Ureidopropionate + H2O_c ⇌ beta-Alanine + CO2_c + NH3_c in the cytosol. beta-ureidopropionase (EC 3.5.1.6), encoded by BETA-UP.
- ATP_c + (R)-Pantoate + beta-Alanine → AMP_c + Pyrophosphate_c + Pantothenate in the cytosol. pantoate-beta-alanine ligase (EC 6.3.2.1), encoded by PANC.
- 5,6-Dihydrouracil + H2O_c ⇌ 3-Ureidopropionate in the cytosol. dihydropyrimidinase (EC 3.5.2.2), encoded by PYD2.
- NAD+ + H2O_c → AMP_c + Nicotinamide D-ribonucleotide in the cytosol. NAD+ phosphohydrolase (EC 3.1.4.1, 3.6.1.9), no gene assigned.
- ATP_c + Dephospho-CoA → ADP_c + CoA_c in the cytosol. dephospho-CoA kinase family (EC 2.7.1.24), no gene assigned.
- (R)-4'-Phosphopantothenoyl-L-cysteine → Pantetheine 4'-phosphate + CO2_c in the cytosol. halotolerance protein (HAL3A) (EC 4.1.1.36), encoded by HAL3A.
- 5,6-Dihydrouracil + NADP+ ⇌ Uracil + NADPH + H+_c in the cytosol. 5,6-Dihydrouracil:NADP+ oxidoreductase, no gene assigned.